Arachidonic acid metabolism in Meiothermus silvanus (strain ATCC 700542 / DSM 9946 / VI-R2)
Subsystem of Path2Models BMID000000141129, a genome-scale metabolic model of Meiothermus silvanus (strain ATCC 700542 / DSM 9946 / VI-R2). It holds 1 reaction and 2 genes.
The model assigns no subsystems; reactions are grouped by the KEGG pathway of their KEGG reaction, so a group may be only a fragment of its pathway. Arrows are two-way because the pipeline did not curate directions.

reaction | equation | compartment | EC | gene rule | PMID
(5-Glutamyl)-peptide:amino-acid 5-glutamyltransferase | H(+) + an L-amino acid + leukotriene C4 <=> 5-L-glutamyl amino acid + leukotriene D4 | intracellular | 2.3.2.2 | Mesil_1726 or MetaCyc_GJ9Q_1757_MONOMER | -

Genes: Mesil_1726, MetaCyc_GJ9Q_1757_MONOMER